Glycine, serine and threonine metabolism in Neisseria lactamica (strain 020-06)
Subsystem of Path2Models BMID000000141558, a genome-scale metabolic model of Neisseria lactamica (strain 020-06). It holds 24 reactions and 36 genes.
The model assigns no subsystems; reactions are grouped by the KEGG pathway of their KEGG reaction, so a group may be only a fragment of its pathway. Arrows are two-way because the pipeline did not curate directions.

1. ATP:L-aspartate 4-phosphotransferase (MNXR861_i), EC 2.7.2.4
   ATP + L-aspartate(1-) ⇌ 4-phosphonato-L-aspartic acid(2-) + ADP  (intracellular)
   Genes: NLA_7800 or MetaCyc_GJ91_815_MONOMER
   KEGG R00480

2. L-Aspartate-4-semialdehyde:NADP+ oxidoreductase (phosphorylating) (MNXR832_i), EC 1.2.1.11
   H(+) + 4-phosphonato-L-aspartic acid(2-) + NADPH ⇌ L-aspartate 4-semialdehyde + NADP(+) + phosphate  (intracellular)
   Genes: NLA_2430 or MetaCyc_GJ91_252_MONOMER
   KEGG R02291

3. L-Homoserine:NAD+ oxidoreductase (MNXR3044_i), EC 1.1.1.3
   H(+) + NADH(2-) + L-aspartate 4-semialdehyde ⇌ L-homoserine zwitterion + NAD(+)  (intracellular)
   Genes: NLA_10340
   KEGG R01773

4. ATP:L-homoserine O-phosphotransferase (MNXR3047_i), EC 2.7.1.39
   H(+) + O-phosphonato-L-homoserine(2-) + ADP ⇌ ATP + L-homoserine zwitterion  (intracellular)
   Genes: NLA_3500 or MetaCyc_GJ91_364_MONOMER
   KEGG R01771

5. L-homoserine:NADP+ oxidoreductase (MNXR3045_i), EC 1.1.1.3
   H(+) + L-aspartate 4-semialdehyde + NADPH ⇌ L-homoserine zwitterion + NADP(+)  (intracellular)
   Genes: NLA_10340 or MetaCyc_GJ91_1065_MONOMER
   KEGG R01775

6. D-Glycerate:NADP+ 2-oxidoreductase (MNXR3016_i), EC 1.1.1.79, 1.1.1.81, 1.1.1.92
   H(+) + 3-hydroxypyruvate + NADPH ⇌ D-glycerate + NADP(+)  (intracellular)
   Genes: NLA_0030
   KEGG R01392

7. D-Glycerate:NAD+ 2-oxidoreductase (MNXR2769_i), EC 1.1.1.26, 1.1.1.29, 1.1.1.79, 1.1.1.81
   H(+) + NADH(2-) + 3-hydroxypyruvate ⇌ D-glycerate + NAD(+)  (intracellular)
   Genes: NLA_0030 or MetaCyc_GJ91_3_MONOMER
   KEGG R01388

8. dihydrolipoylprotein:NAD+ oxidoreductase (MNXR2572_i), EC 1.8.1.4
   H(+) + NADH(2-) + lipoylprotein ⇌ dihydrolipoylprotein + NAD(+)  (intracellular)
   Genes: NLA_11770 or NLA_13040 or NLA_13130
   KEGG R03815

9. S-aminomethyldihydrolipoylprotein:(6S)-tetrahydrofolate aminomethyltransferase (ammonia-forming) (MNXR55550_i), EC 2.1.2.10
   NH4(+) + dihydrolipoylprotein + (6R)-5,10-methylenetetrahydrofolate ⇌ (6S)-5,6,7,8-tetrahydrofolate + S(8)-aminomethyldihydrolipoylprotein  (intracellular)
   Genes: NLA_16600 or NLA_9410
   KEGG R04125

10. glycine:lipoylprotein oxidoreductase (decarboxylating and acceptor-aminomethylating) (MNXR55549_i), EC 1.4.4.2
   CO(2) + S(8)-aminomethyldihydrolipoylprotein ⇌ glycine + lipoylprotein  (intracellular)
   Genes: NLA_6060
   KEGG R03425

11. 5,10-Methylenetetrahydrofolate:glycine hydroxymethyltransferase (MNXR2619_i), EC 2.1.2.1
   (6R)-5,10-methylenetetrahydrofolate + H2O + glycine ⇌ L-serine + (6S)-5,6,7,8-tetrahydrofolate  (intracellular)
   Genes: NLA_9410 or NLA_16600 or MetaCyc_GJ91_971_MONOMER
   KEGG R00945

12. O-phospho-L-serine phosphohydrolase (MNXR4486_i), EC 3.1.3.2, 3.1.3.26, 3.1.3.3, 3.1.3.8
   H2O + O-phospho-L-serine ⇌ L-serine + phosphate  (intracellular)
   Genes: NLA_5160 or MetaCyc_GJ91_540_MONOMER
   KEGG R00582

13. L-serine ammonia-lyase (MNXR4812_i), EC 4.2.1.13, 4.3.1.15, 4.3.1.17, 4.3.1.19
   NH4(+) + pyruvate ⇌ L-serine  (intracellular)
   Genes: NLA_1730 or NLA_13600 or MetaCyc_GJ91_183_MONOMER
   KEGG R00220

14. CDP-diacylglycerol:L-serine 3-phosphatidyltransferase (MNXR58187_i), EC 2.7.8.8
   H(+) + CMP + 3-sn-phosphatidyl-L-serine ⇌ a CDP-diacylglycerol + L-serine  (intracellular)
   Genes: NLA_11530 or MetaCyc_GJ91_1181_MONOMER
   KEGG R01800

15. L-serine hydro-lyase [adding 1-C-(indol-3-yl)glycerol 3-phosphate; L-tryptophan and glyceraldehyde-3-phosphate-forming] (MNXR5139_i), EC 4.2.1.20
   H2O + D-glyceraldehyde 3-phosphate + L-tryptophan zwitterion ⇌ L-serine + (1S,2R)-1-C-(indol-3-yl)glycerol 3-phosphate(2-)  (intracellular)
   Genes: NLA_15340 or NLA_15640 or MetaCyc_GJ91_1591_MONOMER or MetaCyc_GJ91_1562_MONOMER
   KEGG R02722

16. L-Serine:glyoxylate aminotransferase (MNXR5465_i), EC 2.6.1.45
   L-serine + glyoxylate ⇌ glycine + 3-hydroxypyruvate  (intracellular)
   Genes: NLA_9410
   KEGG R00588

17. 3-Phospho-D-glycerate:NAD+ 2-oxidoreductase (MNXR4184_i), EC 1.1.1.95
   H(+) + NADH(2-) + 3-phospho-hydroxypyruvate ⇌ 3-phospho-D-glycerate + NAD(+)  (intracellular)
   KEGG R01513

18. 2-Phospho-D-glycerate 2,3-phosphomutase (MNXR4195_i), EC 5.4.2.1, 5.4.2.4
   3-phospho-D-glycerate ⇌ 2-phospho-D-glycerate  (intracellular)
   Genes: MetaCyc_GJ91_713_MONOMER
   KEGG R01518

19. L-threonine:NAD+ oxidoreductase (MNXR5057_i), EC 1.1.1.103
   2 H(+) + NADH(2-) + L-2-amino-3-oxobutanoate ⇌ L-threonine zwitterion + NAD(+)  (intracellular)
   Genes: MetaCyc_GJ91_1654_MONOMER
   KEGG R01465

20. L-threonine ammonia-lyase (2-oxobutanoate-forming) (MNXR5058_i), EC 4.3.1.19
   NH4(+) + 2-oxobutanoate ⇌ L-threonine zwitterion  (intracellular)
   Genes: NLA_13600 or MetaCyc_GJ91_1389_MONOMER
   KEGG R00996

21. O-phospho-L-homoserine phosphate-lyase (adding water;L-threonine-forming) (MNXR5064_i), EC 4.2.3.1, 4.2.99.2
   O-phosphonato-L-homoserine(2-) + H2O ⇌ L-threonine zwitterion + phosphate  (intracellular)
   Genes: NLA_10720 or MetaCyc_GJ91_1102_MONOMER
   KEGG R01466

22. 3-Phosphoserine:2-oxoglutarate aminotransferase (MNXR32268_i), EC 2.6.1.52
   2-oxoglutarate + O-phospho-L-serine ⇌ 3-phospho-hydroxypyruvate + L-glutamate  (intracellular)
   Genes: NLA_6450 or MetaCyc_GJ91_672_MONOMER
   KEGG R04173

23. Trimethylaminoacetate:L-homosysteine S-methyltransferase (MNXR949_i), EC 2.1.1.5
   homocysteine zwitterion + betaine ⇌ N,N-dimethylglycine zwitterion + L-methionine zwitterion  (intracellular)
   Genes: NLA_13150
   KEGG R02821

24. aminoacetone:oxygen oxidoreductase(deaminating) (MNXR314_i), EC 1.4.3.21, 1.4.3.4
   NH4(+) + hydrogen peroxide + methylglyoxal ⇌ ammonioacetone + H2O + dioxygen  (intracellular)
   KEGG R02529